One subsystem of I2M19 (sirno/niche_expansion_data), a genome-scale metabolic model of an organism or community that the file does not name: 7 reactions and 10 genes.
The model file names no subsystems; reactions are grouped by the subsystem or pathway that their identifiers have in BiGG, VMH, KEGG or MetaCyc, so a group may be only a fragment of its pathway.

- Acetyl-CoA + Decanoyl CoA <=> 3-Oxododecanoyl-CoA + CoA in the cytosol. Acetyl CoA C acyltransferase  decanoyl CoA (EC 2.3.1.16), encoded by SEED_fig_6666666_304706_peg_882.
- Acetyl-CoA + Dodecanoyl CoA n C120CoA <=> 3-Oxotetradecanoyl-CoA + CoA in the cytosol. Acetyl CoA C acyltransferase  dodecanoyl CoA, encoded by SEED_fig_6666666_304706_peg_882.
- O2 + 2 2-Methylbutanoyl-CoA => 2 H2O + 2 Trans-2-Methylbut-2-enoyl-CoA in the cytosol. Acyl CoA dehydrogenase  2 methylbutnoyl CoA (EC 1.3.99.2), encoded by SEED_fig_6666666_304706_peg_883 or SEED_fig_6666666_304706_peg_953.
- NAD+ + Decanoyl CoA <=> Trans-Dec-2-enoyl-CoA + H+ + NADH in the cytosol. Acyl CoA dehydrogenase  decanoyl CoA (EC 1.1.1, 1.3.99.3), encoded by SEED_fig_6666666_304706_peg_286.
- NAD+ + Dodecanoyl CoA n C120CoA <=> H+ + NADH + Trans Dodec 2 enoyl CoA in the cytosol. Acyl CoA dehydrogenase  dodecanoyl CoA, encoded by SEED_fig_6666666_304706_peg_286.
- NAD+ + 3-Hydroxy-2-methylpropanoate => H+ + NADH + S Methylmalonate semialdehyde in the cytosol. 3 hydroxyacyl CoA dehydrogenase, encoded by SEED_fig_6666666_304706_peg_881.
- Acetyl-CoA + 17 H+ + 6 Malonyl-CoA + 12 NADPH => 6 CO2 + 7 CoA + 5 H2O + 12 NADP+ + Tetradecanoate (n-C14:0) in the cytosol. B-ketoacyl synthetase (n-C14:0) (EC 2.3.1.41), encoded by SEED_fig_6666666_304706_peg_2045 or (SEED_fig_6666666_304706_peg_2045 and SEED_fig_6666666_304706_peg_2380 and SEED_fig_6666666_304706_peg_606) or (SEED_fig_6666666_304706_peg_1869 and SEED_fig_6666666_304706_peg_2045 and SEED_fig_6666666_304706_peg_2380 and SEED_fig_6666666_304706_peg_2559 and SEED_fig_6666666_304706_peg_606).

Genes: SEED_fig_6666666_304706_peg_882, SEED_fig_6666666_304706_peg_883, SEED_fig_6666666_304706_peg_953, SEED_fig_6666666_304706_peg_286, SEED_fig_6666666_304706_peg_881, SEED_fig_6666666_304706_peg_2045, SEED_fig_6666666_304706_peg_2380, SEED_fig_6666666_304706_peg_606, SEED_fig_6666666_304706_peg_1869, SEED_fig_6666666_304706_peg_2559

Subsystem: Lipids